AGORA2 Bacillus cereus 95: Ascorbate and aldarate metabolism
Organism: Bacillus cereus 95
6 reactions and 6 genes.

1. galactarate dehydratase (GALCTD), EC 4.2.1.42
   D-Galactarate -> 5-Dehydro-4-deoxy-D-glucarate + Water  (cytosol)
   Genes: WP_001024141.1 or BCERE0016_RS02335 or BCERE0016_RS06130
   MetaNetX MNXR2498

2. glucarate dehydratase (GLCRD), EC 4.2.1.40
   D-glucarate(2-) -> 5-Dehydro-4-deoxy-D-glucarate + Water  (cytosol)
   Genes: WP_000471982.1
   MetaNetX MNXR2675

3. D-glucarate hydro-lyase (GLCRHL), EC 4.2.1.40
   D-glucarate(2-) -> 2-Dehydro-3-deoxy-D-glucarate + Water  (cytosol)
   Genes: WP_000471982.1
   MetaNetX MNXR17798

4. L-gulono-1,4-lactone oxidase (EC 1.1.3.8) (GULLACO)
   L-ascorbate + proton <-> L-xylo-Hexulonolactone  (cytosol)
   Genes: BCERE0016_RS03445
   MetaNetX MNXR93671

5. L-gulono-1,4-lactone oxidase (EC 1.1.3.8) (GULLACOX)
   L-gulono-1,4-lactone + O2 -> Hydrogen peroxide + L-xylo-Hexulonolactone  (cytosol)
   Genes: BCERE0016_RS03445
   MetaNetX MNXR5634

6. L-Gulono-1,4-lactone lactonohydrolase (LGCN14LACH)
   L-gulono-1,4-lactone + Water <-> L-gulonate + proton  (cytosol)
   Genes: WP_001254065.1